Paenibacillus_SEED_model (davidarturolr/BCOM4102): genome-scale metabolic model of an organism or community that the file does not name
File Contig2_12D.sbml in the GitHub repository davidarturolr/BCOM4102.

The model has 1352 reactions, 1500 metabolites and 769 genes. Metabolites by compartment: cytosol_0 1302, extracellular_0 198.
The model file names no subsystems; reactions are grouped by the subsystem or pathway that their identifiers have in BiGG, VMH, KEGG or MetaCyc, so a group may be only a fragment of its pathway.

Subsystems (reactions, genes):
- Reactions with no subsystem: 351, 291
- Transport: 115, 90
- Exchange and demand reactions: 101, 0
- Purine metabolism: 64, 55
- Pyrimidine metabolism: 47, 50
- Arginine and proline metabolism: 26, 28
- Fatty acid biosynthesis: 26, 12
- Cysteine and methionine metabolism: 25, 26
- Porphyrin and chlorophyll metabolism: 25, 15
- Glycolysis / Gluconeogenesis: 21, 26
- Phenylalanine, tyrosine and tryptophan biosynthesis: 19, 21
- Amino sugar and nucleotide sugar metabolism: 18, 29
- Glycine, serine and threonine metabolism: 18, 20
- Folate biosynthesis: 15, 14
- Valine, leucine and isoleucine degradation: 15, 8
- Histidine metabolism: 15, 17
- Pentose phosphate pathway: 15, 28
- Ubiquinone and other terpenoid-quinone biosynthesis: 15, 17
- Terpenoid backbone biosynthesis: 14, 11
- Alanine, aspartate and glutamate metabolism: 14, 26
- Nicotinate and nicotinamide metabolism: 14, 19
- Starch and sucrose metabolism: 13, 24
- Fatty acid elongation: 13, 3
- Citrate cycle (TCA cycle): 11, 11
- Pantothenate and CoA biosynthesis: 11, 10
- Pentose and glucuronate interconversions: 11, 13
- Pyruvate metabolism: 10, 10
- One carbon pool by folate: 10, 7
- Galactose metabolism: 10, 15
- Riboflavin metabolism: 9, 7
- Glycerophospholipid metabolism: 9, 8
- Vitamin B6 metabolism: 9, 6
- Glyoxylate and dicarboxylate metabolism: 9, 8
- Primary bile acid biosynthesis: 8, 10
- Naphthalene degradation: 8, 3
- Peptidoglycan biosynthesis: 7, 7
- Streptomycin biosynthesis: 7, 14
- Propanoate metabolism: 7, 6
- Fructose and mannose metabolism: 7, 7
- Valine, leucine and isoleucine biosynthesis: 7, 6
- Lysine biosynthesis: 7, 4
- Tryptophan metabolism: 6, 3
- Phenylalanine metabolism: 6, 8
- Ascorbate and aldarate metabolism: 6, 6
- Anthocyanin biosynthesis: 6, 1
- Glutathione metabolism: 5, 12
- Phenylpropanoid biosynthesis: 5, 2
- beta-Alanine metabolism: 5, 9
- Glycerolipid metabolism: 5, 6
- Geraniol degradation: 5, 5
- Sphingolipid metabolism: 4, 19
- Lysine degradation: 4, 4
- Methane metabolism: 4, 7
- Drug metabolism - other enzymes: 4, 4
- Atrazine degradation: 4, 2
- D-Glutamine and D-glutamate metabolism: 4, 5
- Butanoate metabolism: 4, 8
- Thiamine metabolism: 4, 4
- Tyrosine metabolism: 4, 2
- Limonene and pinene degradation: 3, 2
- Taurine and hypotaurine metabolism: 3, 3
- alpha-Linolenic acid metabolism: 3, 2
- Inositol phosphate metabolism: 3, 2
- Fatty Acid Degradation: 3, 4
- Steroid biosynthesis: 3, 2
- Carbon fixation in photosynthetic organisms: 3, 5
- Aminobenzoate degradation: 3, 5
- Isoquinoline alkaloid biosynthesis: 3, 1
- Polycyclic aromatic hydrocarbon degradation: 3, 2
- Chloroalkane and chloroalkene degradation: 3, 4
- Drug metabolism - cytochrome P450: 3, 1
- Biosynthesis of siderophore group nonribosomal peptides: 2, 3
- Benzoate degradation: 2, 3
- glycerol-3-phosphate to cytochrome bo oxidase electron transfer: 2, 1
- Nitrogen metabolism: 2, 2
- Carbon fixation pathways in prokaryotes: 2, 4
- Arachidonic acid metabolism: 2, 2
- Ether lipid metabolism: 2, 1
- superpathway of chorismate metabolism: 2, 2
- sophoraflavanone G biosynthesis: 2, 2
- adenosylcobalamin biosynthesis II (aerobic): 2, 1
- D-Alanine metabolism: 2, 3
- aerobic respiration I (cytochrome c): 2, 10
- Sulfur metabolism: 2, 3
- Glycosphingolipid biosynthesis - ganglio series: 2, 14
- Zeatin biosynthesis: 2, 1
- long-chain fatty acid activation: 2, 4
- superpathway of purines degradation in plants: 1, 1
- homospermidine biosynthesis: 1, 1
- (aminomethyl)phosphonate degradation: 1, 2
- Tropane, piperidine and pyridine alkaloid biosynthesis: 1, 1
- Phosphonate and phosphinate metabolism: 1, 2
- pyruvate fermentation to opines: 1, 2
- poly(ribitol phosphate) wall teichoic acid biosynthesis I (B. subtilis): 1, 1
- fructan biosynthesis: 1, 2
- Xylene degradation: 1, 1
- citrate lyase activation: 1, 1
- Butirosin and neomycin biosynthesis: 1, 1
- Clavulanic acid biosynthesis: 1, 3
- acetyl-CoA fermentation to butanoate II: 1, 2
- 1,3-propanediol biosynthesis (engineered): 1, 1
- Bisphenol degradation: 1, 1
- Lipoic acid metabolism: 1, 1
- Indole alkaloid biosynthesis: 1, 1
- Selenocompound metabolism: 1, 1
- superoxide radicals degradation: 1, 3
- TCA cycle VII (acetate-producers): 1, 1
- rubber biosynthesis: 1, 1
- heterolactic fermentation: 1, 2
- Flavone and flavonol biosynthesis: 1, 1
- superpathway of phospholipid biosynthesis II (plants): 1, 1
- ATP biosynthesis: 1, 5
- Penicillin and cephalosporin biosynthesis: 1, 1
- Caprolactam degradation: 1, 1
- Lipopolysaccharide biosynthesis: 1, 2
- lactose degradation II: 1, 12
- Toluene degradation: 1, 2
- Cyanoamino acid metabolism: 1, 3
- ophiobolin F biosynthesis: 1, 1
- Metabolism of xenobiotics by cytochrome P450: 1, 1
- Retinol metabolism: 1, 1
- L-lysine biosynthesis V: 1, 1
- Sesquiterpenoid and triterpenoid biosynthesis: 1, 2
- superpathway of cytosolic glycolysis (plants), pyruvate dehydrogenase and TCA cycle: 1, 2
- Styrene degradation: 1, 1
- sedoheptulose bisphosphate bypass: 1, 1
- pentose phosphate pathway (oxidative branch) I: 1, 2
- Monoterpenoid biosynthesis: 1, 1
- 2'-deoxymugineic acid phytosiderophore biosynthesis: 1, 3
- enterobacterial common antigen biosynthesis: 1, 0

Biomass reaction GramPositiveBiomass auto biomass: 0.148326 L-Asparagine + 0.00180606 glycerol teichoic acid (n=45), linked, unsubstituted + 0.193398 L-Arginine + 0.00793966 Putrescine + 0.00793966 S-Adenosyl-L-methionine + 0.00793966 Pyridoxal phosphate + 0.00180606 tcam + 0.00180606 Anteisoheptadecanoyllipoteichoic acid (n=24), linked, unsubstituted + 0.323695 L-Lysine + 0.00793966 Siroheme + 0.00858713 Phosphatidylglycerol dioctadecanoyl + 0.00793966 Sulfate + 0.00793966 NADP + 0.00793966 TPP + 0.00793966 Zn2+ + 0.0544956 L-Tryptophan + 0.148326 L-Aspartate + 0.00858713 Diisoheptadecanoylphosphatidylglycerol + 0.261005 L-Glutamine + Protein biosynthesis + 0.0134367 TTP + 0.00180606 glycerol teichoic acid (n=45), linked, glucose substituted + 0.00180606 Stearoyllipoteichoic acid (n=24), linked, unsubstituted + 0.00793966 ACP + 0.00793966 Mn2+ + 0.00793966 CoA + 0.0134367 dATP + 0.00793966 GSH + 0.00858713 Isoheptadecanoylcardiolipin (B. subtilis) + 0.00858713 Stearoylcardiolipin (B. subtilis) + 0.11104 L-Tyrosine + 0.00793966 Riboflavin + 0.00180606 Anteisoheptadecanoyllipoteichoic acid (n=24), linked, N-acetyl-D-glucosamine + 0.00858713 phosphatidylethanolamine dioctadecanoyl + 0.00793966 Tetrahydrofolate + 0.176189 L-Phenylalanine + 41.257 H+ + 0.00793966 Cl- + 0.0134367 dCTP + 0.0134367 dGTP + 0.00180606 Isoheptadecanoyllipoteichoic acid (n=24), linked, D-alanine substituted + 0.0424026 GTP + 0.00180606 Isoheptadecanoyllipoteichoic acid (n=24), linked, glucose substituted + 0.00793966 Ubiquinone-8 + 0.270429 L-Isoleucine + 0.0261242 CTP + 0.34746 L-Leucine + 0.00858713 Dianteisoheptadecanoylphosphatidylethanolamine + 0.00858713 Anteisoheptadecanoylcardiolipin (B. subtilis) + 0.00793966 Ca2+ + 0.261005 L-Glutamate + 0.161028 L-Proline + 0.00793966 Spermidine + 0.00793966 Cu2+ + 0.00180606 Bactoprenyl diphosphate + 0.307716 L-Valine + 0.00858713 Dianteisoheptadecanoylphosphatidylglycerol + 0.216753 L-Serine + 0.00793966 FAD + 0.00793966 Mg + 0.00793966 2-Demethylmenaquinone 8 + 0.00180606 Peptidoglycan polymer (n subunits) + 0.00793966 5-Methyltetrahydrofolate + 0.00180606 Isoheptadecanoyllipoteichoic acid (n=24), linked, unsubstituted + 0.00180606 Stearoyllipoteichoic acid (n=24), linked, D-alanine substituted + 0.00180606 Stearoyllipoteichoic acid (n=24), linked, glucose substituted + 0.00180606 Stearoyllipoteichoic acid (n=24), linked, N-acetyl-D-glucosamine + 0.00793966 NAD + 0.00793966 K+ + 0.00793966 Menaquinone 8 + DNA replication + 0.00793966 Fe2+ + 0.113498 L-Methionine + 0.00793966 Calomide + 0.0282247 UTP + 0.00793966 10-Formyltetrahydrofolate + 0.409331 Glycine + 0.056954 L-Cysteine + 0.00793966 Heme + 0.00180606 Anteisoheptadecanoyllipoteichoic acid (n=24), linked, D-alanine substituted + 0.00793966 Co2+ + 0.00180606 glycerol teichoic acid (n=45), linked, D-ala substituted + RNA transcription + 0.186842 L-Threonine + 41.2914 ATP + 0.00793966 fe3 + 0.267561 L-Alanine + 0.00858713 Diisoheptadecanoylphosphatidylethanolamine + 0.0819482 L-Histidine + 0.00180606 Anteisoheptadecanoyllipoteichoic acid (n=24), linked, glucose substituted + 0.00180606 Isoheptadecanoyllipoteichoic acid (n=24), linked, N-acetyl-D-glucosamine => 0.00793966 Dimethylbenzimidazole + Biomass + 45.354 H2O + 0.00722423 Peptidoglycan polymer (n-1 subunits) + 41.257 ADP + 0.00793966 apo-ACP + 41.2491 Phosphate + 0.184893 PPi + 0.00793966 Cobinamide